One subsystem of P3_C10 (Mvgnu/glyclact), a genome-scale metabolic model of an organism or community that the file does not name: 56 reactions and 1 gene.
The model file names no subsystems; reactions are grouped by the subsystem or pathway that their identifiers have in BiGG, VMH, KEGG or MetaCyc, so a group may be only a fragment of its pathway.

- 2-Oxobutanoate [extracellular space] ⇌ 2-Oxobutanoate [periplasm]. 2-oxobutanoate transport via diffusion (extracellular to periplasm), encoded by DEICAJGL_03436. MetaNetX MNXR94814.
- 3-Methylbutanoic acid [extracellular space] ⇌ 3-Methylbutanoic acid [periplasm]. 3-methylbutanoic acid transport via diffusion (extracellular to periplasm), encoded by DEICAJGL_03436. MetaNetX MNXR94918.
- 4-Hydroxybenzaldehyde [extracellular space] ⇌ 4-Hydroxybenzaldehyde [periplasm]. 4-hydroxybenzaldehyde transport via diffusion (extracellular to periplasm), encoded by DEICAJGL_03436. MetaNetX MNXR95006.
- 4-Hydroxybenzoate [extracellular space] ⇌ 4-Hydroxybenzoate [periplasm]. 4-Hydroxybenzoate transport (extracellular), encoded by DEICAJGL_03436. MetaNetX MNXR95013.
- Arsenate [extracellular space] ⇌ Arsenate [periplasm]. Arsenate transporter (extracellular to periplasm), encoded by DEICAJGL_03436. MetaNetX MNXR96076.
- Butanol [extracellular space] ⇌ Butanol [periplasm]. Butanol transport via diffusion (extracellular to periplasm), encoded by DEICAJGL_03436. MetaNetX MNXR96338.
- Benzyl alcohol [periplasm] ⇌ Benzyl alcohol [extracellular space]. Benzyl alcohol transport via diffusion (extraorganism to periplasm), encoded by DEICAJGL_03436. MetaNetX MNXR96361.
- Benzaldehyde [periplasm] ⇌ Benzaldehyde [extracellular space]. Benzaldehyde transport via diffusion (Extra-organism to periplasm), encoded by DEICAJGL_03436. MetaNetX MNXR96364.
- Benzoate [extracellular space] ⇌ Benzoate [periplasm]. Benzoate transport via diffusion (extracellular to periplasm), encoded by DEICAJGL_03436. Rhea 32811, 32812; MetaNetX MNXR96370.
- Chromate [extracellular space] ⇌ Chromate [periplasm]. Cromate transport via diffusion (extracellular to periplasm), encoded by DEICAJGL_03436. Rhea 32819, 32820; MetaNetX MNXR96914.
- Copper [extracellular space] + H+ [periplasm] → Copper [periplasm] + H+ [cytosol]. Cupper transport via ton system  extracellular, no gene assigned.
- Fe(III)dicitrate [extracellular space] + H+ [periplasm] → Fe(III)dicitrate [periplasm] + H+ [cytosol]. Ferric-dicitrate transport via ton system (extracellular), no gene assigned. MetaNetX MNXR99509.
- Fe-enterobactin [extracellular space] + H+ [periplasm] → Fe-enterobactin [periplasm] + H+ [cytosol]. Fe-enterobactin transport via ton system (extracellular), no gene assigned. MetaNetX MNXR99549.
- Guanine [extracellular space] ⇌ Guanine [periplasm]. Guanine transport via diffusion (extracellular to periplasm), encoded by DEICAJGL_03436. MetaNetX MNXR100465.
- Isobutyrate [extracellular space] ⇌ Isobutyrate [periplasm]. Isobutyrate transport via diffusion (extracellular to periplasm), encoded by DEICAJGL_03436. MetaNetX MNXR100778.
- L-Cysteate [extracellular space] ⇌ L-Cysteate [periplasm]. L-cysteate transport via ABC system  (extracellular to periplasm), encoded by DEICAJGL_03436. MetaNetX MNXR101035.
- Nitrogen [extracellular space] ⇌ Nitrogen [periplasm]. Nitrogen exchange, diffusion (extra-organism to periplasm), encoded by DEICAJGL_03436. MetaNetX MNXR101799.
- Oxalate [extracellular space] ⇌ Oxalate [periplasm]. Oxalate:Formate antiporter (extracellular to periplasm), encoded by DEICAJGL_03436. MetaNetX MNXR102238.
- Pentanoate [extracellular space] ⇌ Pentanoate [periplasm]. Pentanoate transport via diffusion (extracellular to periplasm), encoded by DEICAJGL_03436. MetaNetX MNXR103320.
- H+ [periplasm] + Salmochelin-S4-Fe-III [extracellular space] → H+ [cytosol] + Salmochelin-S4-Fe-III [periplasm]. Salmochelin S4 Fe III transport via ton system extracellular, no gene assigned. MetaNetX MNXR104258.
- Toluene [extracellular space] ⇌ Toluene [periplasm]. Toluene  outer membrane porin transport, encoded by DEICAJGL_03436. MetaNetX MNXR104917.
Boundary reactions, extracellular space, both ways: 1,3-Propanediol; 2,5-diketo-D-gluconate; Cis 4 Hydroxy D proline; Trans 4 Hydroxy L proline; 5-Aminopentanoate; N-Acetylneuraminate; L alaninylhistidine; L alaninylleucine; L alaninylthreonine; L alaninyltryptophan; L-Carnosine; D-Lysine; D-Ornithine; Glutarate; L glycinylglutamine; L glycinylglutamate; Glycylglycine; L Glycinylmethionine; Glycylphenylalanine; L glycinylserine; Bicarbonate; L histidinylglycine; L histidinylhistidine; Leucylleucine; Pentanesulfonate; Diphosphate; Vanillate.
Boundary reactions, extracellular space, leaves the system: 1,4-alpha-D-glucan; Dodecanoate (n-C12:0); Maltose; 2 4 6 Trinitrotoluene.
Boundary reactions, periplasm, leaves the system: Cellulose (n=4 repeating units).
Boundary reactions, periplasm, both ways: Flavin adenine dinucleotide oxidized; FMN C17H19N4O9P; Indole 3 acetate.

Subsystem: Transport, Outer Membrane